Cardiolipin Biosynthesis CL(20:3(11Z,14Z,17Z)/22:5(4Z,7Z,10Z,13Z,16Z)/20:3(11Z,14Z,17Z)/16:0) (SMP0340254)

Organism: Mus musculus
Category: Metabolite Pathway / Metabolic

Reactions among these elements:
1. Dihydroxyacetone phosphate + NADH => Glycerol 3-phosphate + NAD; catalyst: Glycerol-3-phosphate dehydrogenase [NAD(+)], cytoplasmic (Gpd1)

Proteins:
Glycerol-3-phosphate dehydrogenase [NAD(+)], cytoplasmic (Gpd1, P13707); Glycerol-3-phosphate dehydrogenase [NAD(+)], cytoplasmic (Gpd1, Q5DTS5); 1-Acyl-sn-glycerol-3-phosphate acyltransferase epsilon (Agpat5, Q9D1E8); 1-acyl-sn-glycerol-3-phosphate acyltransferase epsilon (Agpat5, Q8CGN6); Phosphatidate cytidylyltransferase 2 (Cds2, Q99L43); Phosphatidate cytidylyltransferase 2 (Cds2, Q6NSU1); CDP-diacylglycerol--glycerol-3-phosphate 3-phosphatidyltransferase, mitochondrial (Pgs1, Q8BHF7); CDP-diacylglycerol--glycerol-3-phosphate 3-phosphatidyltransferase, mitochondrial (Pgs1, Q8R4R7); Phosphatidylglycerophosphatase and protein-tyrosine phosphatase 1 (Ptpmt1, Q66GT5); Phosphatidylglycerophosphatase and protein-tyrosine phosphatase 1 (Ptpmt1, Q9D622); Glycerol-3-phosphate acyltransferase; Cardiolipin synthase

Genes in the diagram:
Gpam, Crls1

Metabolites:
Coenzyme A; Cytidine monophosphate; Cytidine triphosphate; Dihydroxyacetone phosphate; Eicosatrienoyl-CoA; Glycerol 3-phosphate; Hydrogen Ion; NAD; NADH; Osbondoyl-CoA; PG(16:0/16:0); Phosphate; Pyrophosphate; Water

Description:
Cardiolipin (CL) is an important component of the inner mitochondrial membrane where it constitutes about 20% of the total lipid composition. It is essential for the optimal function of numerous enzymes that are involved in mitochondrial energy metabolism (Wikipedia). Cardiolipin biosynthesis occurs mainly in the mitochondria, but there also exists an alternative synthesis route for CDP-diacylglycerol that takes place in the endoplasmic reticulum. This second route may supplement this pathway. All membrane-localized enzymes are coloured dark green in the image. First, dihydroxyacetone phosphate (or glycerone phosphate) from glycolysis is used by the cytosolic enzyme glycerol-3-phosphate dehydrogenase [NAD(+)] to synthesize sn-glycerol 3-phosphate. Second, the mitochondrial outer membrane enzyme glycerol-3-phosphate acyltransferase esterifies an acyl-group to the sn-1 position of sn-glycerol 3-phosphate to form 1-acyl-sn-glycerol 3-phosphate (lysophosphatidic acid or LPA). Third, the enzyme 1-acyl-sn-glycerol-3-phosphate acyltransferase converts LPA into phosphatidic acid (PA or 1,2-diacyl-sn-glycerol 3-phosphate) by esterifying an acyl-group to the sn-2 position of the glycerol backbone. PA is then transferred to the inner mitochondrial membrane to continue cardiolipin synthesis. Fourth, magnesium-dependent phosphatidate cytidylyltransferase catalyzes the conversion of PA into CDP-diacylglycerol. Fifth, CDP-diacylglycerol--glycerol-3-phosphate 3-phosphatidyltransferase synthesizes phosphatidylglycerophosphate (PGP). Sixth, phosphatidylglycerophosphatase and protein-tyrosine phosphatase dephosphorylates PGP to form phosphatidylglycerol (PG). Last, cardiolipin synthase catalyzes the synthesis of cardiolipin by transferring a phosphatidyl group from a second CDP-diacylglycerol to PG. It requires a divalent metal cation cofactor.

References:
PMID 3027100, PMID 3755721, PMID 3015943, PMID 1721057, PMID 16682971, PMID 16141072